One subsystem of blankName (saracardoso/Metabolic_Models), a genome-scale metabolic model of Homo sapiens: 49 reactions and 16 genes.

1. MAR08275, EC 2.4.1.206
   LacCer pool + UDP-N-acetylglucosamine -> H+ + lc3Cer + UDP  (Golgi apparatus)
   Genes: B3GNT5
   KEGG R05971; MetaNetX MNXR96198

2. MAR08276, EC 2.4.1.-
   lc3Cer + UDP-galactose -> H+ + lc4Cer + UDP  (Golgi apparatus)
   Genes: B3GALT5
   KEGG R06006; MetaNetX MNXR96167 Closed in the default model.

3. MAR08262, EC 2.4.1.69
   GDP-L-fucose + lc4Cer -> GDP + H+ + type I H glycolipid  (Golgi apparatus)
   Genes: FUT1 or FUT2
   MetaNetX MNXR99725 Closed in the default model.

4. MAR08263
   type I H glycolipid + UDP-N-acetyl-D-galactosamine -> H+ + type I A glycolipid + UDP  (Golgi apparatus)
   Genes: ABO
   MetaNetX MNXR95168 Closed in the default model.

5. MAR08264, EC 2.4.1.65
   GDP-L-fucose + type I A glycolipid -> fucacgalfucgalacglcgalgluside heparan sulfate + GDP + H+  (Golgi apparatus)
   Genes: FUT5 or FUT6 or FUT3
   KEGG R06162; MetaNetX MNXR99741 Closed in the default model.

6. MAR08267, EC 2.4.1.40
   type I H glycolipid + UDP-galactose -> H+ + type I B glycolipid + UDP  (Golgi apparatus)
   Genes: ABO
   MetaNetX MNXR95170 Closed in the default model.

7. MAR08268, EC 2.4.1.65
   GDP-L-fucose + type I B glycolipid -> fucgalfucgalacglcgalgluside heparan sulfate + GDP + H+  (Golgi apparatus)
   Genes: FUT5 or FUT6 or FUT3
   KEGG R06162; MetaNetX MNXR99745 Closed in the default model.

8. MAR08271, EC 2.4.1.65
   GDP-L-fucose + type I H glycolipid -> GDP + glycolipid + H+  (Golgi apparatus)
   Genes: FUT5 or FUT6 or FUT3
   MetaNetX MNXR99743 Closed in the default model.

9. Fucosyltransferase 3 (Galactoside 3 (4)-L-Fucosyltransferase, Lewis Blood Group Included) 1, EC 2.4.1.65
   GDP-L-fucose + type I H glycolipid -> GDP + H+ + Leb Glycolipid  (Golgi apparatus)
   Genes: FUT3
   Evidence: PMID 12424536, 12493760, 1977660
   MetaNetX MNXR99739 Closed in the default model.

10. MAR08318, EC 2.4.99.6
   CMP-N-acetylneuraminate + lc4Cer -> acngalacglcgalgluside heparan sulfate + CMP + H+  (Golgi apparatus)
   Genes: ST3GAL4 or ST3GAL3
   MetaNetX MNXR104549 Closed in the default model.

11. MAR08319
   acngalacglcgalgluside heparan sulfate + GDP-L-fucose -> GDP + H+ + IV3Neu5Ac,III4Fuc-Lc4Cer  (Golgi apparatus)
   Genes: FUT3
   MetaNetX MNXR99739 Closed in the default model.

12. MAR08277, EC 2.4.1.-
   lc3Cer + UDP-galactose -> H+ + lactoneotetraosylceramide + UDP  (Golgi apparatus)
   Genes: B3GNT3
   MetaNetX MNXR96173

13. MAR08278, EC 2.4.1.-
   lactoneotetraosylceramide + UDP-N-acetylglucosamine -> H+ + nLc5Cer + UDP  (Golgi apparatus)
   Genes: B3GNT2
   MetaNetX MNXR96169

14. MAR08279, EC 2.4.1.-
   nLc5Cer [Golgi apparatus] + UDP-galactose [Golgi apparatus] -> H+ [Golgi apparatus] + nLc6Cer [cytosol] + UDP [Golgi apparatus]
   Genes: B3GNT3
   MetaNetX MNXR96177 Closed in the default model.

15. UDP-GlcNac:Betagal Beta-1, 3-N-Acetylglucosaminyltransferase 3, Golgi Apparatus
   nLc5Cer + UDP-galactose -> H+ + nLc6Cer + UDP  (Golgi apparatus)
   Genes: B3GNT3
   Evidence: PMID 10072769
   MetaNetX MNXR96177

16. MAR08291, EC 2.4.1.69
   GDP-L-fucose + nLc6Cer -> GDP + H+ + VI2Fuc-nLc6  (Golgi apparatus)
   Genes: FUT1 or FUT2
   KEGG R06035; MetaNetX MNXR99731 Closed in the default model.

17. MAR08292, EC 2.4.1.40
   UDP-N-acetyl-D-galactosamine + VI2Fuc-nLc6 -> acgalfucgalacglcgal14acglcgalgluside heparan sulfate + H+ + UDP  (Golgi apparatus)
   Genes: ABO
   MetaNetX MNXR95178 Closed in the default model.

18. MAR08293, EC 2.4.1.-
   acgalfucgalacglcgal14acglcgalgluside heparan sulfate + UDP-galactose -> galacgalfucgalacglcgal14acglcgalgluside heparan sulfate + H+ + UDP  (Golgi apparatus)
   Genes: B3GNT3
   MetaNetX MNXR96179 Closed in the default model.

19. MAR08294, EC 2.4.1.69
   galacgalfucgalacglcgal14acglcgalgluside heparan sulfate + GDP-L-fucose -> fucgalacgalfucgalacglcgal14acglcgalgluside heparan sulfate + GDP + H+  (Golgi apparatus)
   Genes: FUT1 or FUT2
   MetaNetX MNXR99733 Closed in the default model.

20. MAR08295, EC 2.4.1.40
   fucgalacgalfucgalacglcgal14acglcgalgluside heparan sulfate + UDP-N-acetyl-D-galactosamine -> H+ + type IIIAb + UDP  (Golgi apparatus)
   Genes: ABO
   MetaNetX MNXR95180 Closed in the default model.

21. MAR08298, EC 2.4.1.40
   UDP-galactose + VI2Fuc-nLc6 -> galfucgalacglcgal14acglcgalgluside heparan sulfate + H+ + UDP  (Golgi apparatus)
   Genes: ABO
   MetaNetX MNXR95182 Closed in the default model.

22. MAR08330, EC 2.4.1.-
   GDP-L-fucose + VI2Fuc-nLc6 -> fucfucgalacglcgal14acglcgalgluside heparan sulfate + GDP + H+  (Golgi apparatus)
   Genes: FUT9
   MetaNetX MNXR99757 Closed in the default model.

23. MAR08331, EC 2.4.1.-
   fucfucgalacglcgal14acglcgalgluside heparan sulfate + GDP-L-fucose -> fucfucfucgalacglcgal14acglcgalgluside heparan sulfate + GDP + H+  (Golgi apparatus)
   Genes: FUT9
   MetaNetX MNXR99759 Closed in the default model.

24. MAR08305
   nLc6Cer + UDP-N-acetylglucosamine -> H+ + nLc7Cer + UDP  (Golgi apparatus)
   Genes: B3GNT2
   KEGG R05974; MetaNetX MNXR96171

25. MAR08306, EC 2.4.1.-
   nLc7Cer + UDP-galactose -> H+ + nLc8Cer + UDP  (Golgi apparatus)
   Genes: B3GNT3
   KEGG R06097; MetaNetX MNXR96183

26. MAR08307, EC 2.4.1.-
   GDP-L-fucose + nLc8Cer -> fucgalacglc13galacglcgal14acglcgalgluside heparan sulfate + GDP + H+  (Golgi apparatus)
   Genes: FUT9
   MetaNetX MNXR99769

27. MAR08308, EC 2.4.1.-
   fucgalacglc13galacglcgal14acglcgalgluside heparan sulfate + GDP-L-fucose -> fucfucgalacglc13galacglcgal14acglcgalgluside heparan sulfate + GDP + H+  (Golgi apparatus)
   Genes: FUT9
   MetaNetX MNXR99747

28. MAR08309, EC 2.4.1.-
   fucfucgalacglc13galacglcgal14acglcgalgluside heparan sulfate + GDP-L-fucose -> fucfucfucgalacglc13galacglcgal14acglcgalgluside heparan sulfate + GDP + H+  (Golgi apparatus)
   Genes: FUT9
   MetaNetX MNXR99749

29. MAR08316, EC 2.4.1.150
   nLc6Cer + UDP-N-acetylglucosamine -> G00077 + H+ + UDP  (Golgi apparatus)
   Genes: GCNT2
   KEGG R06189; MetaNetX MNXR100079 Closed in the default model.

30. MAR08317, EC 2.4.1.-
   G00077 [Golgi apparatus] + UDP-galactose [Golgi apparatus] -> H+ [cytosol] + iso-nLc8Cer [cytosol] + UDP [Golgi apparatus]
   Genes: B3GNT3
   MetaNetX MNXR96181 Closed in the default model.

31. UDP-GlcNac:Betagal Beta-1, 3-N-Acetylglucosaminyltransferase 3, Golgi Apparatus
   G00077 + UDP-galactose -> H+ + UDP + I-Antigen  (Golgi apparatus)
   Genes: B3GNT3
   Evidence: PMID 10072769
   MetaNetX MNXR96181 Closed in the default model.

32. Galactoside 2-Alpha-L-Fucosyltransferase 1, EC 2.4.1.69
   2 GDP-L-fucose + I-Antigen -> fucfucgalacglcgalacglcgal14acglcgalgluside heparan sulfate + 2 GDP + 2 H+  (Golgi apparatus)
   Genes: FUT1
   Evidence: PMID 2118655
   MetaNetX MNXR99731 Closed in the default model.

33. MAR08302, EC 2.4.1.40
   fucfucgalacglcgalacglcgal14acglcgalgluside heparan sulfate + 2 UDP-galactose -> galgalfucfucgalacglcgalacglcgal14acglcgalgluside heparan sulfate + 2 H+ + 2 UDP  (Golgi apparatus)
   Genes: ABO
   MetaNetX MNXR95184 Closed in the default model.

34. MAR08332, EC 2.4.1.-
   GDP-L-fucose + nLc6Cer -> GDP + H+ + V3Fuc-nLc6Cer  (Golgi apparatus)
   Genes: FUT9
   KEGG R06038; MetaNetX MNXR99761 Closed in the default model.

35. MAR08333, EC 2.4.1.-
   GDP-L-fucose + V3Fuc-nLc6Cer -> fucfuc132galacglcgal14acglcgalgluside heparan sulfate + GDP + H+  (Golgi apparatus)
   Genes: FUT9
   MetaNetX MNXR99763 Closed in the default model.

36. MAR08334, EC 2.4.1.-
   GDP-L-fucose + nLc6Cer -> GDP + H+ + III3Fuc-nLc6Cer  (Golgi apparatus)
   Genes: FUT9
   KEGG R06230; MetaNetX MNXR99768 Closed in the default model.

37. MAR08337, EC 2.4.99.10
   CMP-N-acetylneuraminate + nLc6Cer -> CMP + H+ + VI3NeuAc-nLc6Cer  (Golgi apparatus)
   Genes: ST3GAL6
   KEGG R06037; MetaNetX MNXR104553 Closed in the default model.

38. MAR08280, EC 2.4.1.69
   GDP-L-fucose + lactoneotetraosylceramide -> GDP + H+ + type II H glycolipid  (Golgi apparatus)
   Genes: FUT1 or FUT2
   MetaNetX MNXR99727 Closed in the default model.

39. MAR08281, EC 2.4.1.40
   type II H glycolipid + UDP-galactose -> galfuc12gal14acglcgalgluside heparan sulfate + H+ + UDP  (Golgi apparatus)
   Genes: ABO
   MetaNetX MNXR95172 Closed in the default model.

40. MAR08284, EC 2.4.1.40
   type II H glycolipid + UDP-N-acetyl-D-galactosamine -> acgalfuc12gal14acglcgalgluside heparan sulfate + H+ + UDP  (Golgi apparatus)
   Genes: ABO
   MetaNetX MNXR95174 Closed in the default model.

41. MAR08285, EC 2.4.1.-
   acgalfuc12gal14acglcgalgluside heparan sulfate + UDP-galactose -> galacgalfuc12gal14acglcgalgluside heparan sulfate + H+ + UDP  (Golgi apparatus)
   Genes: B3GNT3
   MetaNetX MNXR96175 Closed in the default model.

42. MAR08286, EC 2.4.1.69
   galacgalfuc12gal14acglcgalgluside heparan sulfate + GDP-L-fucose -> GDP + H+ + type III H glycolipid  (Golgi apparatus)
   Genes: FUT1 or FUT2
   MetaNetX MNXR99729 Closed in the default model.

43. MAR08288, EC 2.4.1.40
   type III H glycolipid + UDP-N-acetyl-D-galactosamine -> H+ + type III A glycolipid + UDP  (Golgi apparatus)
   Genes: ABO
   KEGG R06197; MetaNetX MNXR95176 Closed in the default model.

44. MAR08287, EC 2.4.1.-
   GDP-L-fucose + type II H glycolipid -> GDP + glycolipid + H+  (Golgi apparatus)
   Genes: FUT9
   MetaNetX MNXR99755 Closed in the default model.

45. Alpha- (1, 3)-Fucosyltransferase, EC 2.4.1.152
   GDP-L-fucose + type II H glycolipid -> GDP + H+ + Ley Glycolipid  (Golgi apparatus)
   Genes: FUT9
   Evidence: PMID 10386598
   MetaNetX MNXR99751 Closed in the default model.

46. MAR08322, EC 2.4.1.-
   GDP-L-fucose + lactoneotetraosylceramide -> GDP + H+ + lacto-N-fucopentaosyl-III-ceramide  (Golgi apparatus)
   Genes: FUT9
   MetaNetX MNXR99751 Closed in the default model.

47. MAR08325, EC 2.4.99.10
   CMP-N-acetylneuraminate + lactoneotetraosylceramide -> CMP + H+ + sialyl-3-paragloboside  (Golgi apparatus)
   Genes: ST3GAL6
   MetaNetX MNXR104551 Closed in the default model.

48. MAR08326, EC 2.4.1.-
   GDP-L-fucose + sialyl-3-paragloboside -> GDP + H+ + IV3NeuAc,III3Fuc-nLc4Cer  (Golgi apparatus)
   Genes: FUT9
   KEGG R06075; MetaNetX MNXR99753 Closed in the default model.

49. MAR08327, EC 2.4.99.-
   CMP-N-acetylneuraminate + sialyl-3-paragloboside -> 3,8-LD1 + CMP + H+  (Golgi apparatus)
   Genes: ST8SIA5
   KEGG R06032; MetaNetX MNXR104590 Closed in the default model.

Genes: FUT1, FUT2, ABO, FUT5, FUT6, FUT3, B3GNT5, B3GALT5, B3GNT3, B3GNT2, FUT9, GCNT2, ST3GAL4, ST3GAL3, ST3GAL6, ST8SIA5

Subsystem: Blood group biosynthesis